AGORA2 Bacillus cereus BAG1X2 3: Glycerophospholipid metabolism (part 2 of 2)
Organism: Bacillus cereus BAG1X2 3
203 reactions and 93 genes.

103. isotetradecanoyl-1-acylglycerol-3-phosphate O-acyltransferase (ACOAAGPATI14), EC 2.3.1.51
   1-isotetradecanoyl-sn-glycerol 3-phosphate (12-methyl-tridecanoyl, iso-C14) + fa1coa,Iso-C14:0 CoA Isotetradecanoyl-CoA → Coenzyme A + proton + 1,2-diisotetradecanoyl-sn-glycerol 3-phosphate (12-methyl-tridecanoyl, iso-C14)  (cytosol)
   Genes: WP_000616582.1 or ICM_RS27400 or ICM_RS07995 or WP_000277778.1

104. isotetradecanoyl-phosphatidate cytidylyltransferase (DASYNI14), EC 2.7.7.41
   CTP + proton + 1,2-diisotetradecanoyl-sn-glycerol 3-phosphate (12-methyl-tridecanoyl, iso-C14) → CDP-1,2-diisotetradecanoylglycerol (12-methyl-tridecanoyl, iso-C14) + Diphosphate  (cytosol)
   Genes: WP_016080532.1 or ICM_RS15825

105. isotetradecanoyl-CDPdiacylglycerolsn-glycerol-3-phosphate 3-phosphatidyltransferase (PGSAI14), EC 2.7.8.5
   CDP-1,2-diisotetradecanoylglycerol (12-methyl-tridecanoyl, iso-C14) + Glycerol 3-phosphate → CMP + proton + Phosphatidylglycerophosphate (12-methyltridecanoyl, iso-C14)  (cytosol)
   Genes: ICM_RS15630 or WP_001052967.1

106. isotetradecanoyl-Phosphatidylglycerophosphate phosphohydrolase (PGPPI14), EC 3.1.3.27
   Water + Phosphatidylglycerophosphate (12-methyltridecanoyl, iso-C14) → Phosphatidylglycerol (12-methyltridecanoyl, iso-C14) + hydrogenphosphate  (cytosol)
   Genes: WP_016079852.1 or (ICM_RS03445 or ICM_RS20565 or WP_016082398.1 or ICM_RS08310 or WP_016079990.1)

107. isotetradecanoyl-CDPdiacylglycerol-serine O-phosphatidyltransferase (PSSAI14), EC 2.7.8.8
   CDP-1,2-diisotetradecanoylglycerol (12-methyl-tridecanoyl, iso-C14) + L-serine → CMP + proton + Phosphatidylserine (12-methyl-tridecanoyl, iso-C14)  (cytosol)
   Genes: ICM_RS14175 or ICM_RS01890 or ICM_RS04065 or WP_016080752.1 or WP_043315657.1 or WP_000285418.1 or ICM_RS30955 or WP_016082961.1

108. isotetradecanoyl-phosphatidylserine decarboxylase (PSDI14), EC 4.1.1.65
   proton + Phosphatidylserine (12-methyl-tridecanoyl, iso-C14) → Carbon dioxide + Phosphatidylethanolamine (12-methyl-tridecanoyl, iso-C14)  (cytosol)
   Genes: WP_016080245.1 or ICM_RS18510

109. isopentadecanoyl-glycerol-3-phosphate O-acyltransferase (G3PATI15), EC 2.3.1.15
   Glycerol 3-phosphate + proton + fa3coa,Iso-C15:0 CoA Isopentadecanoyl-CoA → 1-isopentadecanoyl-sn-glycerol 3-phosphate (13-methyl-tetradecanoyl, iso-C15) + Coenzyme A  (cytosol)
   Genes: (WP_016081641.1 or WP_016080675.1) or (ICM_RS14715 and ICM_RS15980)

110. isopentadecanoyl-1-acylglycerol-3-phosphate O-acyltransferase (ACOAAGPATI15), EC 2.3.1.51
   1-isopentadecanoyl-sn-glycerol 3-phosphate (13-methyl-tetradecanoyl, iso-C15) + fa3coa,Iso-C15:0 CoA Isopentadecanoyl-CoA → Coenzyme A + proton + 1,2-diisopentadecanoyl-sn-glycerol 3-phosphate (13-methyl-tetradecanoyl, iso-C15)  (cytosol)
   Genes: WP_000277778.1 or ICM_RS27400 or ICM_RS07995 or WP_000616582.1

111. isopentadecanoyl-phosphatidate cytidylyltransferase (DASYNI15), EC 2.7.7.41
   CTP + proton + 1,2-diisopentadecanoyl-sn-glycerol 3-phosphate (13-methyl-tetradecanoyl, iso-C15) → CDP-1,2-diisopentadecanoylglycerol (13-methyl-tetradecanoyl, iso-C15) + Diphosphate  (cytosol)
   Genes: ICM_RS15825 or WP_016080532.1

112. isopentadecanoyl-CDPdiacylglycerolsn-glycerol-3-phosphate 3-phosphatidyltransferase (PGSAI15), EC 2.7.8.5
   CDP-1,2-diisopentadecanoylglycerol (13-methyl-tetradecanoyl, iso-C15) + Glycerol 3-phosphate → CMP + proton + Phosphatidylglycerophosphate (13-methyltetradecanoyl, iso-C15)  (cytosol)
   Genes: ICM_RS15630 or WP_001052967.1

113. isopentadecanoyl-Phosphatidylglycerophosphate phosphohydrolase (PGPPI15), EC 3.1.3.27
   Water + Phosphatidylglycerophosphate (13-methyltetradecanoyl, iso-C15) → Phosphatidylglycerol (13-methyltetradecanoyl, iso-C15) + hydrogenphosphate  (cytosol)
   Genes: WP_016079852.1 or (WP_016079990.1 or WP_016082398.1 or ICM_RS08310 or ICM_RS20565 or ICM_RS03445)

114. isopentadecanoyl-CDPdiacylglycerol-serine O-phosphatidyltransferase (PSSAI15), EC 2.7.8.8
   CDP-1,2-diisopentadecanoylglycerol (13-methyl-tetradecanoyl, iso-C15) + L-serine → CMP + proton + Phosphatidylserine (13-methyl-tetradecanoyl, iso-C15)  (cytosol)
   Genes: ICM_RS30955 or WP_000285418.1 or WP_043315657.1 or WP_016082961.1 or ICM_RS04065 or ICM_RS01890 or ICM_RS14175 or WP_016080752.1

115. isopentadecanoyl-phosphatidylserine decarboxylase (PSDI15), EC 4.1.1.65
   proton + Phosphatidylserine (13-methyl-tetradecanoyl, iso-C15) → Carbon dioxide + Phosphatidylethanolamine (13-methyl-tetradecanoyl, iso-C15)  (cytosol)
   Genes: WP_016080245.1 or ICM_RS18510

116. isohexadecanoyl-glycerol-3-phosphate O-acyltransferase (G3PATI16), EC 2.3.1.15
   Glycerol 3-phosphate + proton + fa6coa,Iso-C16:0 CoA Isohexadecanoyl-CoA → 1-isohexadecanoyl-sn-glycerol 3-phosphate (14-methyl-pentadecanoyl, iso-C16) + Coenzyme A  (cytosol)
   Genes: (WP_016081641.1 or WP_016080675.1) or (ICM_RS14715 and ICM_RS15980)

117. isohexadecanoyl-1-acylglycerol-3-phosphate O-acyltransferase (ACOAAGPATI16), EC 2.3.1.51
   1-isohexadecanoyl-sn-glycerol 3-phosphate (14-methyl-pentadecanoyl, iso-C16) + fa6coa,Iso-C16:0 CoA Isohexadecanoyl-CoA → Coenzyme A + proton + 1,2-diisohexadecanoyl-sn-glycerol 3-phosphate (14-methyl-pentadecanoyl, iso-C16)  (cytosol)
   Genes: WP_000616582.1 or ICM_RS07995 or ICM_RS27400 or WP_000277778.1

118. isohexadecanoyl-phosphatidate cytidylyltransferase (DASYNI16), EC 2.7.7.41
   CTP + proton + 1,2-diisohexadecanoyl-sn-glycerol 3-phosphate (14-methyl-pentadecanoyl, iso-C16) → CDP-1,2-diisohexadecanoylglycerol (14-methyl-pentadecanoyl, iso-C16) + Diphosphate  (cytosol)
   Genes: ICM_RS15825 or WP_016080532.1

119. isohexadecanoyl-CDPdiacylglycerolsn-glycerol-3-phosphate 3-phosphatidyltransferase (PGSAI16), EC 2.7.8.5
   CDP-1,2-diisohexadecanoylglycerol (14-methyl-pentadecanoyl, iso-C16) + Glycerol 3-phosphate → CMP + proton + Phosphatidylglycerophosphate (14-methylpentadecanoyl, iso-C16)  (cytosol)
   Genes: WP_001052967.1 or ICM_RS15630

120. isohexadecanoyl-Phosphatidylglycerophosphate phosphohydrolase (PGPPI16), EC 3.1.3.27
   Water + Phosphatidylglycerophosphate (14-methylpentadecanoyl, iso-C16) → Phosphatidylglycerol (14-methylpentadecanoyl, iso-C16) + hydrogenphosphate  (cytosol)
   Genes: WP_016079852.1 or (WP_016079990.1 or ICM_RS08310 or WP_016082398.1 or ICM_RS20565 or ICM_RS03445)

121. isohexadecanoyl-CDPdiacylglycerol-serine O-phosphatidyltransferase (PSSAI16), EC 2.7.8.8
   CDP-1,2-diisohexadecanoylglycerol (14-methyl-pentadecanoyl, iso-C16) + L-serine → CMP + proton + Phosphatidylserine (14-methyl-pentadecanoyl, iso-C16)  (cytosol)
   Genes: WP_016080752.1 or ICM_RS01890 or ICM_RS14175 or ICM_RS04065 or WP_016082961.1 or WP_043315657.1 or ICM_RS30955 or WP_000285418.1

122. isohexadecanoyl-phosphatidylserine decarboxylase (PSDI16), EC 4.1.1.65
   proton + Phosphatidylserine (14-methyl-pentadecanoyl, iso-C16) → Carbon dioxide + Phosphatidylethanolamine (14-methyl-pentadecanoyl, iso-C16)  (cytosol)
   Genes: ICM_RS18510 or WP_016080245.1

123. isoheptadecanoyl-glycerol-3-phosphate O-acyltransferase (G3PATI17), EC 2.3.1.15
   Glycerol 3-phosphate + fa11coa, Iso-C17:0 CoA Isoheptadecanoyl-CoA → 1-isoheptadecanoyl-sn-glycerol 3-phosphate (15-methyl-hexadecanoyl, iso-C17) + Coenzyme A  (cytosol)
   Genes: (WP_016081641.1 or WP_016080675.1) or (ICM_RS15980 and ICM_RS14715)

124. isoheptadecanoyl-1-acylglycerol-3-phosphate O-acyltransferase (ACOAAGPATI17), EC 2.3.1.51
   1-isoheptadecanoyl-sn-glycerol 3-phosphate (15-methyl-hexadecanoyl, iso-C17) + fa11coa, Iso-C17:0 CoA Isoheptadecanoyl-CoA → Coenzyme A + 1,2-diisoheptadecanoyl-sn-glycerol 3-phosphate (15-methyl-hexadecanoyl, iso-C17)  (cytosol)
   Genes: WP_000616582.1 or WP_000277778.1 or ICM_RS27400 or ICM_RS07995

125. isoheptadecanoyl-phosphatidate cytidylyltransferase (DASYNI17), EC 2.7.7.41
   CTP + proton + 1,2-diisoheptadecanoyl-sn-glycerol 3-phosphate (15-methyl-hexadecanoyl, iso-C17) → CDP-1,2-diisoheptadecanoylglycerol (15-methyl-hexadecanoyl, iso-C17) + Diphosphate  (cytosol)
   Genes: WP_016080532.1 or ICM_RS15825

126. isoheptadecanoyl-CDPdiacylglycerolsn-glycerol-3-phosphate 3-phosphatidyltransferase (PGSAI17), EC 2.7.8.5
   CDP-1,2-diisoheptadecanoylglycerol (15-methyl-hexadecanoyl, iso-C17) + Glycerol 3-phosphate → CMP + proton + Phosphatidylglycerophosphate (15-methyl-hexadecanoyl, iso-C17)  (cytosol)
   Genes: ICM_RS15630 or WP_001052967.1

127. isoheptadecanoyl-Phosphatidylglycerophosphate phosphohydrolase (PGPPI17), EC 3.1.3.27
   Water + Phosphatidylglycerophosphate (15-methyl-hexadecanoyl, iso-C17) → Phosphatidylglycerol (15-methyl-hexadecanoyl, iso-C17) + hydrogenphosphate  (cytosol)
   Genes: WP_016079852.1 or (WP_016079990.1 or ICM_RS08310 or WP_016082398.1 or ICM_RS20565 or ICM_RS03445)

128. isoheptadecanoyl-CDPdiacylglycerol-serine O-phosphatidyltransferase (PSSAI17), EC 2.7.8.8
   CDP-1,2-diisoheptadecanoylglycerol (15-methyl-hexadecanoyl, iso-C17) + L-serine → CMP + proton + Phosphatidylserine (15-methyl-hexadecanoyl, iso-C17)  (cytosol)
   Genes: ICM_RS14175 or ICM_RS01890 or ICM_RS04065 or WP_016080752.1 or WP_043315657.1 or WP_000285418.1 or ICM_RS30955 or WP_016082961.1

129. isoheptadecanoyl-phosphatidylserine decarboxylase (PSDI17), EC 4.1.1.65
   proton + Phosphatidylserine (15-methyl-hexadecanoyl, iso-C17) → Carbon dioxide + Phosphatidylethanolamine (15-methyl-hexadecanoyl, iso-C17)  (cytosol)
   Genes: ICM_RS18510 or WP_016080245.1

130. isoheptadecanoyl-phosphatidic acid phosphatase (PAI17P), EC 3.1.3.4
   Water + 1,2-diisoheptadecanoyl-sn-glycerol 3-phosphate (15-methyl-hexadecanoyl, iso-C17) → 1,2-Diisoheptadecanoyl-sn-glycerol + hydrogenphosphate  (cytosol)

131. isoheptadecanoyl-Diacylglycerol kinase (IHDGK), EC 2.7.1.107
   1,2-Diisoheptadecanoyl-sn-glycerol + ATP → ADP + proton + 1,2-diisoheptadecanoyl-sn-glycerol 3-phosphate (15-methyl-hexadecanoyl, iso-C17)  (cytosol)
   Genes: ICM_RS18330 or WP_000977679.1 or WP_000715464.1

132. glycerol-3-phosphate cytidylyltransferase (G3PCT), EC 2.7.7.39
   CTP + Glycerol 3-phosphate + proton → CDPglycerol + Diphosphate  (cytosol)

133. Glycerol-3-Phosphate Dehydrogenase (NAD) (G3PD1), EC 1.1.1.94
   Glycerol 3-phosphate + Nicotinamide adenine dinucleotide ⇌ Dihydroxyacetone phosphate + proton + Nicotinamide adenine dinucleotide - reduced  (cytosol)
   Genes: ICM_RS04500 or ICM_RS04500

134. Alkaline Phosphatase (ALKP), EC 3.1.3.1
   Dihydroxyacetone phosphate + Water → glycerone + hydrogenphosphate  (cytosol)
   Genes: ICM_RS11860 or WP_016082504.1 or WP_016081139.1 or WP_016082740.1 or WP_016079930.1 or ICM_RS18550 or WP_016079801.1 or WP_000454754.1 or WP_000714912.1 or WP_000434876.1

135. Acyl-CoA:glycerone-phosphate O-acyltransferase (GPOAT)
   Acyl coenzyme A + Dihydroxyacetone phosphate ⇌ 1-acylglycerone 3-phosphate(2-) + Coenzyme A + proton  (cytosol)
   Genes: WP_016079591.1 or ICM_RS23775

136. glycerol-3-phosphate dehydrogenase (NADP) (G3PD2), EC 1.1.1.94
   Glycerol 3-phosphate + Nicotinamide adenine dinucleotide phosphate → Dihydroxyacetone phosphate + proton + Nicotinamide adenine dinucleotide phosphate - reduced  (cytosol)
   Genes: ICM_RS04500 or ICM_RS04500

137. glycerol-3-phosphate dehydrogenase (ubiquinone-8) (G3PD5), EC 1.1.99.5
   Glycerol 3-phosphate + Ubiquinone-8 → Dihydroxyacetone phosphate + Ubiquinol-8  (cytosol)
   Genes: WP_016082265.1 or WP_016082603.1

138. glycerol-3-phosphate dehydrogenase (menaquinone-8) (G3PD6), EC 1.1.99.5
   Glycerol 3-phosphate + Menaquinone 8 → Dihydroxyacetone phosphate + Menaquinol 8  (cytosol)
   Genes: ICM_RS02145

139. glycerol-3-phosphate dehydrogenase (demethylmenaquinone-8) (G3PD7), EC 1.1.99.5
   2-Demethylmenaquinone 8 + Glycerol 3-phosphate → 2-Demethylmenaquinol 8 + Dihydroxyacetone phosphate  (cytosol)
   Genes: ICM_RS02145

140. glycerol 3 phosphate dehydrogenase FAD irreversible (G3PD8i)
   Flavin adenine dinucleotide oxidized + Glycerol 3-phosphate → Dihydroxyacetone phosphate + Flavin adenine dinucleotide reduced  (cytosol)
   Genes: ICM_RS02145 or (WP_016082603.1 or WP_016082265.1)

141. Phosphatidylserine syntase (n-C14:0) (PSSA140), EC 2.7.8.8
   CDP-1,2-ditetradecanoylglycerol + L-serine → CMP + proton + phosphatidylserine (ditetradecanoyl, n-C14:0)  (cytosol)
   Genes: WP_000285418.1 or ICM_RS30955 or WP_043315657.1 or WP_016082961.1 or ICM_RS04065 or ICM_RS14175 or ICM_RS01890 or WP_016080752.1

142. Phosphatidylserine decarboxylase (n-C14:0) (PSD140), EC 4.1.1.65
   proton + phosphatidylserine (ditetradecanoyl, n-C14:0) → Carbon dioxide + phosphatidylethanolamine (ditetradecanoyl, n-C14:0)  (cytosol)
   Genes: WP_016080245.1 or ICM_RS18510

143. anteisopentadecanoyl-UDP-glucosyltransferase (monoglucosyl) (AIPDUDPMG)
   1,2-Dianteisopentadecanoyl-sn-glycerol + UDPglucose ⇌ proton + Monoglucosyl-1,2 dianteisopentadecanoylglycerol + UDP  (cytosol)
   Genes: ICM_RS28760

144. anteisopentadecanoyl-UDP-glucosyltransferase (diglucosyl) (AIPDUDPG)
   Monoglucosyl-1,2 dianteisopentadecanoylglycerol + UDPglucose ⇌ Diglucosyl-1,2 dianteisopentadecanoylglycerol + proton + UDP  (cytosol)
   Genes: ICM_RS28760

145. apolipoprotein N acyl transferase (APAT), EC 2.3.1.-
   Acetyl-CoA + Water + 2,3,4,5-Tetrahydrodipicolinate ⇌ N Acetyl L 2 amino 6 oxopimelate + Coenzyme A  (cytosol)
   Genes: 1053175.3.4599.peg

146. 6-carboxyhexanoate-CoA ligase (CHCOAL), EC 6.2.1.14
   ATP + Coenzyme A + Pimelate → AMP + Pimeloyl-CoA + Diphosphate  (cytosol)

147. CTP:D-fructose-6-phosphate 1-phosphotransferase (CTPF6PT)
   CTP + D-Fructose 6-phosphate ⇌ CDP + D-Fructose 1,6-bisphosphate + proton  (cytosol)
   Genes: ICM_RS00050 or ICM_RS00055 or WP_016079531.1

148. 1,2-Diacyl-3-beta-D-galactosyl-sn-glycerol acylhydrolase (DABGGAH)
   D-Galactosyldiacylglycerol + 2 Water ⇌ Galactosylglycerol + 2 R total + 2 proton  (cytosol)
   Genes: ICM_RS09680

149. diacylglycerol kinase (n-C12:0) (DAGK120), EC 2.7.1.107
   1,2-Diacyl-sn-glycerol (didodecanoyl, n-C12:0) + ATP → ADP + proton + 1,2-didodecanoyl-sn-glycerol 3-phosphate  (cytosol)
   Genes: ICM_RS18330 or WP_000977679.1 or WP_000715464.1

150. diacylglycerol kinase (n-C14:0) (DAGK140), EC 2.7.1.107
   1,2-Diacyl-sn-glycerol (ditetradecanoyl, n-C14:0) + ATP → ADP + proton + 1,2-ditetradecanoyl-sn-glycerol 3-phosphate  (cytosol)
   Genes: ICM_RS18330 or WP_000977679.1 or WP_000715464.1

151. diacylglycerol kinase (n-C14:1) (DAGK141), EC 2.7.1.107
   1,2-Diacyl-sn-glycerol (ditetradec-7-enoyl, n-C14:1) + ATP → ADP + proton + 1,2-ditetradec-7-enoyl-sn-glycerol 3-phosphate  (cytosol)
   Genes: WP_000977679.1 or ICM_RS18330 or WP_000715464.1

152. diacylglycerol kinase (n-C16:0) (DAGK160), EC 2.7.1.107
   1,2-Diacyl-sn-glycerol (dihexadecanoyl, n-C16:0) + ATP → ADP + proton + 1,2-dihexadecanoyl-sn-glycerol 3-phosphate  (cytosol)
   Genes: WP_000715464.1 or WP_000977679.1 or ICM_RS18330

153. diacylglycerol kinase (n-C16:1) (DAGK161), EC 2.7.1.107
   1,2-Diacyl-sn-glycerol (dihexadec-9-enoyl, n-C16:1) + ATP → ADP + proton + 1,2-dihexadec-9-enoyl-sn-glycerol 3-phosphate  (cytosol)
   Genes: WP_000715464.1 or WP_000977679.1 or ICM_RS18330

154. diacylglycerol kinase (n-C18:1) (DAGK181), EC 2.7.1.107
   1,2-Diacyl-sn-glycerol (dioctadec-11-enoyl, n-C18:1) + ATP → ADP + proton + 1,2-dioctadec-11-enoyl-sn-glycerol 3-phosphate  (cytosol)
   Genes: WP_000715464.1 or WP_000977679.1 or ICM_RS18330

155. Ethanolamine-Phosphate Cytidylyltransferase (EPCTX), EC 2.7.7.14
   (2-Aminoethyl)phosphonate + CTP + proton → CMP-2-aminoethylphosphonate + Diphosphate  (cytosol)
   Genes: ICM_RS18480

156. Glycerophosphodiester Phosphodiesterase (Glycerophosphocholine) (GPDDA1), EC 3.1.4.2, 3.1.4.46
   sn-Glycero-3-phosphocholine + Water → Choline + Glycerol 3-phosphate + proton  (cytosol)
   Genes: (WP_016080329.1 or WP_016079613.1 or WP_016080766.1 or WP_016081403.1 or WP_001164720.1 or ICM_RS17670 or ICM_RS29215 or ICM_RS23620) or (ICM_RS14095 or ICM_RS10230)

157. Choline dehydrogenase (NADP) (CHOLDH)
   Choline + Nicotinamide adenine dinucleotide phosphate ⇌ betaine aldehyde + proton + Nicotinamide adenine dinucleotide phosphate - reduced  (cytosol)
   Genes: ICM_RS18665 or WP_016082760.1 or ICM_RS25390 or ICM_RS08115 or WP_016081417.1 or ICM_RS10150

158. Lysoplasmalogen Ethanolamine Phosphohydrolase (HMR_7606), EC 3.1.4.38
   1-(1-Alkenyl)-Sn-Glycero-3-Phosphoethanolamine + Water → 1-(1-Alkenyl)-Sn-Glycerol + O-phosphonatoethanaminium(1-) + proton  (cytosol)
   Genes: WP_016083515.1 or WP_016084064.1

159. Phosphoethanolamine Cytidyltransferase (PETHCT), EC 2.7.7.14
   CTP + O-phosphonatoethanaminium(1-) + proton → CDP-ethanolamine(1-) + Diphosphate  (cytosol)
   Genes: ICM_RS18480

160. Alkyl Acylglycerol Phosphoethanolamine Transferase (AGLPET)
   1-alkyl 2-acylglycerol + CDP-ethanolamine(1-) + proton → 1-alkyl 2-acylglycerol 3-phosphoethanolamine + CMP + Water  (cytosol)
   Genes: WP_000893060.1 or ICM_RS16345

161. anteisopentadecanoyl-Diacylglycerol kinase (IAPDGK), EC 2.7.1.107
   1,2-Dianteisopentadecanoyl-sn-glycerol + ATP → ADP + proton + 1,2-dianteisopentadecanoyl-sn-glycerol 3-phosphate (12-methyl-tetradecanoyl, anteiso-C15)  (cytosol)
   Genes: WP_000977679.1 or WP_000715464.1 or ICM_RS18330

162. isohexadecanoyl-Diacylglycerol kinase (IHXDGK), EC 2.7.1.107
   1,2-Diisohexadecanoyl-sn-glycerol + ATP → ADP + proton + 1,2-diisohexadecanoyl-sn-glycerol 3-phosphate (14-methyl-pentadecanoyl, iso-C16)  (cytosol)
   Genes: WP_000977679.1 or ICM_RS18330 or WP_000715464.1

163. isopentadecanoyl-Diacylglycerol kinase (IPDGK), EC 2.7.1.107
   1,2-Diisopentadecanoyl-sn-glycerol + ATP → ADP + proton + 1,2-diisopentadecanoyl-sn-glycerol 3-phosphate (13-methyl-tetradecanoyl, iso-C15)  (cytosol)
   Genes: WP_000977679.1 or WP_000715464.1 or ICM_RS18330

164. isotetradecanoyl-Diacylglycerol kinase (ITDGK), EC 2.7.1.107
   1,2-Diisotetradecanoyl-sn-glycerol + ATP → ADP + proton + 1,2-diisotetradecanoyl-sn-glycerol 3-phosphate (12-methyl-tridecanoyl, iso-C14)  (cytosol)
   Genes: WP_000977679.1 or ICM_RS18330 or WP_000715464.1

165. Lysolecithin 2,3-acylmutase (LPCHOL23AM)
   2-Acyl-Sn-Glycero-3-Phosphocholine ⇌ lysophosphatidylcholine  (cytosol)
   Genes: ICM_RS27195 or WP_000521479.1

166. Lysophospholipase L1 (2-acylglycerophosphoethanolamine, n-C12:0) (LPLIPAL1E120), EC 3.1.1.5
   1-Acyl-sn-glycero-3-phosphoethanolamine (n-C12:0) + Water → laurate + sn-Glycero-3-phosphoethanolamine + proton  (cytosol)
   Genes: (ICM_RS05945 or ICM_RS20555) or WP_016079992.1

167. Glycerophosphodiester phosphodiesterase (Glycerophosphoethanolamine) (GPDDA2), EC 3.1.4.46
   sn-Glycero-3-phosphoethanolamine + Water → Ethanolamine + Glycerol 3-phosphate + proton  (cytosol)
   Genes: (ICM_RS23620 or ICM_RS29215 or WP_016081403.1 or WP_001164720.1 or ICM_RS17670 or WP_016080329.1 or WP_016079613.1 or WP_016080766.1) or (ICM_RS10230 or ICM_RS14095)

168. Lysophospholipase L1 (2-acylglycerophosphoethanolamine, n-C14:0) (LPLIPAL1E140), EC 3.1.1.5
   1-Acyl-sn-glycero-3-phosphoethanolamine (n-C14:0) + Water → sn-Glycero-3-phosphoethanolamine + proton + tetradecanoate (n-C14:0)  (cytosol)
   Genes: (ICM_RS05945 or ICM_RS20555) or WP_016079992.1

169. Lysophospholipase L1 (2-acylglycerophosphoethanolamine, n-C14:1) (LPLIPAL1E141), EC 3.1.1.5
   1-Acyl-sn-glycero-3-phosphoethanolamine (n-C14:1) + Water → sn-Glycero-3-phosphoethanolamine + proton + tetradecenoate (n-C14:1)  (cytosol)
   Genes: (ICM_RS20555 or ICM_RS05945) or WP_016079992.1

170. Lysophospholipase L1 (2-acylglycerophosphoethanolamine, n-C16:0) (LPLIPAL1E160), EC 3.1.1.5
   1-Acyl-sn-glycero-3-phosphoethanolamine (n-C16:0) + Water → sn-Glycero-3-phosphoethanolamine + proton + Hexadecanoate (n-C16:0)  (cytosol)
   Genes: (ICM_RS05945 or ICM_RS20555) or WP_016079992.1

171. Lysophospholipase L1 (2-acylglycerophosphoethanolamine, n-C16:1) (LPLIPAL1E161), EC 3.1.1.5
   1-Acyl-sn-glycero-3-phosphoethanolamine (n-C16:1) + Water → sn-Glycero-3-phosphoethanolamine + proton + Hexadecenoate (n-C16:1)  (cytosol)
   Genes: (ICM_RS20555 or ICM_RS05945) or WP_016079992.1

172. Lysophospholipase L1 (2-acylglycerophosphoethanolamine, n-C18:0) (LPLIPAL1E180), EC 3.1.1.5
   1-Acyl-sn-glycero-3-phosphoethanolamine (n-C18:0) + Water → sn-Glycero-3-phosphoethanolamine + proton + octadecanoate (n-C18:0)  (cytosol)
   Genes: (ICM_RS20555 or ICM_RS05945) or WP_016079992.1

173. Lysophospholipase L1 (2-acylglycerophosphoethanolamine, n-C18:1) (LPLIPAL1E181), EC 3.1.1.5
   1-Acyl-sn-glycero-3-phosphoethanolamine (n-C18:1) + Water → sn-Glycero-3-phosphoethanolamine + proton + octadecenoate (n-C18:1)  (cytosol)
   Genes: (ICM_RS20555 or ICM_RS05945) or WP_016079992.1

174. Lysophospholipase L1 (2-acylglycerophosphoglycerol, n-C12:0) (LPLIPAL1G120), EC 3.1.1.5
   1-Acyl-sn-glycero-3-phosphoglycerol (n-C12:0) + Water → laurate + Glycerophosphoglycerol + proton  (cytosol)
   Genes: (ICM_RS05945 or ICM_RS20555) or WP_016079992.1

175. Glycerophosphodiester phosphodiesterase (Glycerophosphoglycerol) (GPDDA4), EC 3.1.4.46
   Glycerophosphoglycerol + Water → Glycerol 3-phosphate + Glycerol + proton  (cytosol)
   Genes: (WP_001164720.1 or WP_016081403.1 or ICM_RS17670 or WP_016080329.1 or WP_016079613.1 or WP_016080766.1 or ICM_RS29215 or ICM_RS23620) or (ICM_RS14095 or ICM_RS10230)

176. Lysophospholipase L1 (2-acylglycerophosphoglycerol, n-C14:0) (LPLIPAL1G140), EC 3.1.1.5
   1-Acyl-sn-glycero-3-phosphoglycerol (n-C14:0) + Water → Glycerophosphoglycerol + proton + tetradecanoate (n-C14:0)  (cytosol)
   Genes: (ICM_RS05945 or ICM_RS20555) or WP_016079992.1

177. Lysophospholipase L1 (2-acylglycerophosphoglycerol, n-C14:1) (LPLIPAL1G141), EC 3.1.1.5
   1-Acyl-sn-glycero-3-phosphoglycerol (n-C14:1) + Water → Glycerophosphoglycerol + proton + tetradecenoate (n-C14:1)  (cytosol)
   Genes: (ICM_RS05945 or ICM_RS20555) or WP_016079992.1

178. Lysophospholipase L1 (2-acylglycerophosphoglycerol, n-C16:0) (LPLIPAL1G160), EC 3.1.1.5
   1-Acyl-sn-glycero-3-phosphoglycerol (n-C16:0) + Water → Glycerophosphoglycerol + proton + Hexadecanoate (n-C16:0)  (cytosol)
   Genes: (ICM_RS05945 or ICM_RS20555) or WP_016079992.1

179. Lysophospholipase L1 (2-acylglycerophosphoglycerol, n-C16:1) (LPLIPAL1G161), EC 3.1.1.5
   1-Acyl-sn-glycero-3-phosphoglycerol (n-C16:1) + Water → Glycerophosphoglycerol + proton + Hexadecenoate (n-C16:1)  (cytosol)
   Genes: (ICM_RS20555 or ICM_RS05945) or WP_016079992.1

180. Lysophospholipase L1 (2-acylglycerophosphoglycerol, n-C18:0) (LPLIPAL1G180), EC 3.1.1.5
   1-Acyl-sn-glycero-3-phosphoglycerol (n-C18:0) + Water → Glycerophosphoglycerol + proton + octadecanoate (n-C18:0)  (cytosol)
   Genes: (ICM_RS20555 or ICM_RS05945) or WP_016079992.1

181. Lysophospholipase L1 (2-acylglycerophosphoglycerol, n-C18:1) (LPLIPAL1G181), EC 3.1.1.5
   1-Acyl-sn-glycero-3-phosphoglycerol (n-C18:1) + Water → Glycerophosphoglycerol + proton + octadecenoate (n-C18:1)  (cytosol)
   Genes: (ICM_RS05945 or ICM_RS20555) or WP_016079992.1

182. Lysophospholipase L2 (2-acylglycerophosphotidate, n-C12:0) (LPLIPAL2A120), EC 3.1.1.5
   2-dodecanoyl-sn-glycerol 3-phosphate + Water → laurate + Glycerol 3-phosphate + 2 proton  (cytosol)
   Genes: (ICM_RS05945 or ICM_RS20555) or WP_016079992.1

183. Lysophospholipase L2 (2-acylglycerophosphotidate, n-C14:0) (LPLIPAL2A140), EC 3.1.1.5
   2-tetradecanoyl-sn-glycerol 3-phosphate + Water → Glycerol 3-phosphate + 2 proton + tetradecanoate (n-C14:0)  (cytosol)
   Genes: (ICM_RS05945 or ICM_RS20555) or WP_016079992.1

184. Lysophospholipase L2 (2-acylglycerophosphotidate, n-C14:1) (LPLIPAL2A141), EC 3.1.1.5
   2-tetradec-7-enoyl-sn-glycerol 3-phosphate + Water → Glycerol 3-phosphate + 2 proton + tetradecenoate (n-C14:1)  (cytosol)
   Genes: (ICM_RS05945 or ICM_RS20555) or WP_016079992.1

185. Lysophospholipase L2 (2-acylglycerophosphotidate, n-C16:0) (LPLIPAL2A160), EC 3.1.1.5
   2-hexadecanoyl-sn-glycerol 3-phosphate + Water → Glycerol 3-phosphate + 2 proton + Hexadecanoate (n-C16:0)  (cytosol)
   Genes: (ICM_RS05945 or ICM_RS20555) or WP_016079992.1

186. Lysophospholipase L2 (2-acylglycerophosphotidate, n-C16:1) (LPLIPAL2A161), EC 3.1.1.5
   2-hexadec-9-enoyl-sn-glycerol 3-phosphate + Water → Glycerol 3-phosphate + 2 proton + Hexadecenoate (n-C16:1)  (cytosol)
   Genes: (ICM_RS05945 or ICM_RS20555) or WP_016079992.1

187. Lysophospholipase L2 (2-acylglycerophosphotidate, n-C18:0) (LPLIPAL2A180), EC 3.1.1.5
   2-octadecanoyl-sn-glycerol 3-phosphate + Water → Glycerol 3-phosphate + 2 proton + octadecanoate (n-C18:0)  (cytosol)
   Genes: (ICM_RS20555 or ICM_RS05945) or WP_016079992.1

188. Lysophospholipase L2 (2-acylglycerophosphotidate, n-C18:1) (LPLIPAL2A181), EC 3.1.1.5
   2-octadec-11-enoyl-sn-glycerol 3-phosphate + Water → Glycerol 3-phosphate + 2 proton + octadecenoate (n-C18:1)  (cytosol)
   Genes: (ICM_RS05945 or ICM_RS20555) or WP_016079992.1

189. Lysophospholipase L2 (2-acylglycerophosphoethanolamine, n-C12:0) (LPLIPAL2E120), EC 3.1.1.5
   2-Acyl-sn-glycero-3-phosphoethanolamine (n-C12:0) + Water → laurate + sn-Glycero-3-phosphoethanolamine + proton  (cytosol)
   Genes: (ICM_RS20555 or ICM_RS05945) or WP_016079992.1

190. Lysophospholipase L2 (2-acylglycerophosphoethanolamine, n-C14:0) (LPLIPAL2E140), EC 3.1.1.5
   2-Acyl-sn-glycero-3-phosphoethanolamine (n-C14:0) + Water → sn-Glycero-3-phosphoethanolamine + proton + tetradecanoate (n-C14:0)  (cytosol)
   Genes: (ICM_RS05945 or ICM_RS20555) or WP_016079992.1

191. Lysophospholipase L2 (2-acylglycerophosphoethanolamine, n-C14:1) (LPLIPAL2E141), EC 3.1.1.5
   2-Acyl-sn-glycero-3-phosphoethanolamine (n-C14:1) + Water → sn-Glycero-3-phosphoethanolamine + proton + tetradecenoate (n-C14:1)  (cytosol)
   Genes: (ICM_RS05945 or ICM_RS20555) or WP_016079992.1

192. Lysophospholipase L2 (2-acylglycerophosphoethanolamine, n-C16:0) (LPLIPAL2E160), EC 3.1.1.5
   2-Acyl-sn-glycero-3-phosphoethanolamine (n-C16:0) + Water → sn-Glycero-3-phosphoethanolamine + proton + Hexadecanoate (n-C16:0)  (cytosol)
   Genes: (ICM_RS20555 or ICM_RS05945) or WP_016079992.1

193. Lysophospholipase L2 (2-acylglycerophosphoethanolamine, n-C16:1) (LPLIPAL2E161), EC 3.1.1.5
   2-Acyl-sn-glycero-3-phosphoethanolamine (n-C16:1) + Water → sn-Glycero-3-phosphoethanolamine + proton + Hexadecenoate (n-C16:1)  (cytosol)
   Genes: (ICM_RS20555 or ICM_RS05945) or WP_016079992.1

194. Lysophospholipase L2 (2-acylglycerophosphoethanolamine, n-C18:0) (LPLIPAL2E180), EC 3.1.1.5
   2-Acyl-sn-glycero-3-phosphoethanolamine (n-C18:0) + Water → sn-Glycero-3-phosphoethanolamine + proton + octadecanoate (n-C18:0)  (cytosol)
   Genes: (ICM_RS05945 or ICM_RS20555) or WP_016079992.1

195. Lysophospholipase L2 (2-acylglycerophosphoethanolamine, n-C18:1) (LPLIPAL2E181), EC 3.1.1.5
   2-Acyl-sn-glycero-3-phosphoethanolamine (n-C18:1) + Water → sn-Glycero-3-phosphoethanolamine + proton + octadecenoate (n-C18:1)  (cytosol)
   Genes: (ICM_RS20555 or ICM_RS05945) or WP_016079992.1

196. Lysophospholipase L2 (2-acylglycerophosphoglycerol, n-C12:0) (LPLIPAL2G120), EC 3.1.1.5
   2-Acyl-sn-glycero-3-phosphoglycerol (n-C12:0) + Water → laurate + Glycerophosphoglycerol + proton  (cytosol)
   Genes: (ICM_RS05945 or ICM_RS20555) or WP_016079992.1

197. Lysophospholipase L2 (2-acylglycerophosphoglycerol, n-C14:0) (LPLIPAL2G140), EC 3.1.1.5
   2-Acyl-sn-glycero-3-phosphoglycerol (n-C14:0) + Water → Glycerophosphoglycerol + proton + tetradecanoate (n-C14:0)  (cytosol)
   Genes: (ICM_RS20555 or ICM_RS05945) or WP_016079992.1

198. Lysophospholipase L2 (2-acylglycerophosphoglycerol, n-C14:1) (LPLIPAL2G141), EC 3.1.1.5
   2-Acyl-sn-glycero-3-phosphoglycerol (n-C14:1) + Water → Glycerophosphoglycerol + proton + tetradecenoate (n-C14:1)  (cytosol)
   Genes: (ICM_RS20555 or ICM_RS05945) or WP_016079992.1

199. Lysophospholipase L2 (2-acylglycerophosphoglycerol, n-C16:0) (LPLIPAL2G160), EC 3.1.1.5
   2-Acyl-sn-glycero-3-phosphoglycerol (n-C16:0) + Water → Glycerophosphoglycerol + proton + Hexadecanoate (n-C16:0)  (cytosol)
   Genes: (ICM_RS20555 or ICM_RS05945) or WP_016079992.1

200. Lysophospholipase L2 (2-acylglycerophosphoglycerol, n-C16:1) (LPLIPAL2G161), EC 3.1.1.5
   2-Acyl-sn-glycero-3-phosphoglycerol (n-C16:1) + Water → Glycerophosphoglycerol + proton + Hexadecenoate (n-C16:1)  (cytosol)
   Genes: (ICM_RS05945 or ICM_RS20555) or WP_016079992.1

201. Lysophospholipase L2 (2-acylglycerophosphoglycerol, n-C18:0) (LPLIPAL2G180), EC 3.1.1.5
   2-Acyl-sn-glycero-3-phosphoglycerol (n-C18:0) + Water → Glycerophosphoglycerol + proton + octadecanoate (n-C18:0)  (cytosol)
   Genes: (ICM_RS20555 or ICM_RS05945) or WP_016079992.1

202. Lysophospholipase L2 (2-acylglycerophosphoglycerol, n-C18:1) (LPLIPAL2G181), EC 3.1.1.5
   2-Acyl-sn-glycero-3-phosphoglycerol (n-C18:1) + Water → Glycerophosphoglycerol + proton + octadecenoate (n-C18:1)  (cytosol)
   Genes: (ICM_RS05945 or ICM_RS20555) or WP_016079992.1

203. CTP:N-methylethanolamine-phosphate cytidylyltransferase (MEAPCT)
   N-methylethanolaminium phosphate(1-) + CTP + proton ⇌ CDP-N-methylethanolamine + Diphosphate  (cytosol)
   Genes: ICM_RS26800 or WP_016084031.1